Cardiolipin Biosynthesis CL(10:0/i-16:0/18:0/20:0) (SMP0181682, PW183374)

Organism: Homo sapiens
Category: Metabolic

Description:
Cardiolipin (CL) is an important component of the inner mitochondrial membrane where it constitutes about 20% of the total lipid composition. It is essential for the optimal function of numerous enzymes that are involved in mitochondrial energy metabolism (Wikipedia). Cardiolipin biosynthesis occurs mainly in the mitochondria, but there also exists an alternative synthesis route for CDP-diacylglycerol that takes place in the endoplasmic reticulum. This second route may supplement this pathway. All membrane-localized enzymes are coloured dark green in the image. First, dihydroxyacetone phosphate (or glycerone phosphate) from glycolysis is used by the cytosolic enzyme glycerol-3-phosphate dehydrogenase [NAD(+)] to synthesize sn-glycerol 3-phosphate. Second, the mitochondrial outer membrane enzyme glycerol-3-phosphate acyltransferase esterifies an acyl-group to the sn-1 position of sn-glycerol 3-phosphate to form 1-acyl-sn-glycerol 3-phosphate (lysophosphatidic acid or LPA). Third, the enzyme 1-acyl-sn-glycerol-3-phosphate acyltransferase converts LPA into phosphatidic acid (PA or 1,2-diacyl-sn-glycerol 3-phosphate) by esterifying an acyl-group to the sn-2 position of the glycerol backbone. PA is then transferred to the inner mitochondrial membrane to continue cardiolipin synthesis. Fourth, magnesium-dependent phosphatidate cytidylyltransferase catalyzes the conversion of PA into CDP-diacylglycerol. Fifth, CDP-diacylglycerol--glycerol-3-phosphate 3-phosphatidyltransferase synthesizes phosphatidylglycerophosphate (PGP). Sixth, phosphatidylglycerophosphatase and protein-tyrosine phosphatase dephosphorylates PGP to form phosphatidylglycerol (PG). Last, cardiolipin synthase catalyzes the synthesis of cardiolipin by transferring a phosphatidyl group from a second CDP-diacylglycerol to PG. It requires a divalent metal cation cofactor.

Reactions among these elements:
1. Dihydroxyacetone phosphate + NADH => Glycerol 3-phosphate + NAD; catalysed by Glycerol-3-phosphate dehydrogenase [NAD(+)], cytoplasmic (GPD1)
2. Decanoyl-CoA + Glycerol 3-phosphate => Coenzyme A + LysoPA(10:0/0:0); catalysed by Glycerol-3-phosphate acyltransferase (GPAM), glycerol-3-phosphate acyltransferase
3. LysoPA(10:0/0:0) + Isohexadecanoyl-CoA => Coenzyme A + PA(10:0/i-16:0); catalysed by 1-Acyl-sn-glycerol-3-phosphate acyltransferase epsilon

Proteins:
Glycerol-3-phosphate dehydrogenase [NAD(+)], cytoplasmic (GPD1, P21695); 1-Acyl-sn-glycerol-3-phosphate acyltransferase epsilon (AGPAT5, Q9NUQ2); Phosphatidate cytidylyltransferase 2 (CDS2, O95674); CDP-diacylglycerol--glycerol-3-phosphate 3-phosphatidyltransferase, mitochondrial (PGS1, Q32NB8); Phosphatidylglycerophosphatase and protein-tyrosine phosphatase 1 (PTPMT1, Q8WUK0); Cardiolipin synthase (CRLS1, Q9UJA2); Glycerol-3-phosphate acyltransferase

Genes in the diagram:
GPAM

Metabolites:
CDP-DG(18:0/20:0); Coenzyme A; Cytidine monophosphate; Cytidine triphosphate; Decanoyl-CoA; Dihydroxyacetone phosphate; Glycerol 3-phosphate; Hydrogen Ion; Isohexadecanoyl-CoA; LysoPA(10:0/0:0); NAD; NADH; PA(10:0/i-16:0); PG(16:0/16:0); Phosphate; Pyrophosphate; Water

References:
PMID 16678169, PMID 21173190, PMID 22409430, PMID 16460752, PMID 24549054, PMID 7772607, PMID 14702039, PMID 17974005